coenzyme A biosynthesis II (eukaryotic) in Lactiplantibacillus plantarum WCFS1
Subsystem of LPL_RA9 (Devlin-Moyer/macaw), a genome-scale metabolic model of Lactiplantibacillus plantarum WCFS1. It holds 3 reactions and 3 genes.

- H+ + (R)-4'-phosphopantothenoyl-L-cysteine -> CO2 + 4'-phosphopantetheine in the system. phosphopantothenoylcysteine decarboxylase;4'-phosphopantothenoylcysteine decarboxylase (EC 4.1.1.36), encoded by lp_1614.
- ATP + 4'-phosphopantetheine + H+ -> 3'-dephospho-CoA + diphosphate in the system. pantetheine-phosphate adenylyltransferase;4'-phosphopantotheine adenylyltransferase;4'-phosphopantetheine adenylyltransferase (EC 2.7.7.3), encoded by lp_2133.
- ATP + 3'-dephospho-CoA -> ADP + CoA + H+ in the system. dephospho-CoA kinase (EC 2.7.1.24), encoded by lp_1510.

Genes: lp_1510, lp_2133, lp_1614